KBase model GCF_000012305.1: Glyoxylate and dicarboxylate metabolism
Organism: Psychrobacter arcticus 273-4
7 reactions and 8 genes.
The model file names no subsystems; reactions are grouped by the subsystem or pathway that their identifiers have in BiGG, VMH, KEGG or MetaCyc, so a group may be only a fragment of its pathway.

reaction | equation | compartment | EC | gene rule | PMID
rxn00336_c0: isocitrate glyoxylate-lyase (succinate-forming) | Isocitrate <-> Succinate + Glyoxalate | cytosol | 4.1.3.1 | PSYC_RS08440 | -
rxn05734_c0: aldehyde dehydrogenase (glyoxylate, NAD) | H2O + NAD + Glyoxalate <-> NADH + 2 H+ + Oxalate | cytosol | - | PSYC_RS06710 and PSYC_RS07000 and PSYC_RS08365 | -
rxn00006_c0: hydrogen-peroxide:hydrogen-peroxide oxidoreductase | 2 H2O2 -> 2 H2O + O2 | cytosol | 1.11.1.21, 1.11.1.6 | PSYC_RS02990 | -
rxn00371_c0: Formate:NAD+ oxidoreductase | NAD + Formate -> NADH + CO2 | cytosol | 1.17.1.9, 1.2.1.2 | PSYC_RS07475 | -
rxn00980_c0: 2-Phosphoglycolate phosphohydrolase | H2O + 2-Phosphoglycolate -> Phosphate + Glycolate | cytosol | 3.1.3.18 | PSYC_RS11055 | -
rxn00333_c0: Glycolate:oxygen 2-oxidoreductase | O2 + Glycolate -> H2O2 + Glyoxalate | cytosol | 1.1.3.15 | PSYC_RS08560 | -
rxn00979_c0: glycolaldehyde:NAD+ oxidoreductase | H2O + NAD + Glycolaldehyde -> NADH + 2 H+ + Glycolate | cytosol | 1.2.1.21 | - | -